Path2Models BMID000000142089: Glycosaminoglycan degradation
Organism: Xylella fastidiosa (strain GB514)
2 reactions and 1 gene.
The model assigns no subsystems; reactions are grouped by the KEGG pathway of their KEGG reaction, so a group may be only a fragment of its pathway. Arrows are two-way because the pipeline did not curate directions.

1. R07809_c, EC 3.2.1.52
   H2O + MNXM9280 <-> N-acetyl-D-galactosamine + MNXM9325  (intracellular)
   Genes: XFLM_03575

2. R07810_c, EC 3.2.1.52
   H2O + MNXM7904 <-> N-acetyl-D-galactosamine + MNXM9325  (intracellular)
   Genes: XFLM_03575